One subsystem of blankName (saracardoso/Metabolic_Models), a genome-scale metabolic model of Homo sapiens: 76 reactions and 13 genes.

1. MAR07373, EC 3.2.1.51
   H2O + keratan sulfate I => 6-deoxy-L-galactose + keratan sulfate I, degradation product 1  (extracellular)
   Genes: FUCA2 or FUCA1
   MetaNetX MNXR99685

2. MAR07375, EC 3.2.1.51
   H2O + keratan sulfate I => 6-deoxy-L-galactose + keratan sulfate I, degradation product 1  (lysosome)
   Genes: FUCA2 or FUCA1
   MetaNetX MNXR99685

3. MAR07376, EC 3.5.1.26
   H2O + keratan sulfate I, degradation product 1 => [protein]-L-asparagine + keratan sulfate I, degradation product 2  (lysosome)
   Genes: AGA
   MetaNetX MNXR100044

4. MAR07377, EC 3.2.1.96
   H2O + keratan sulfate I, degradation product 2 => keratan sulfate I, degradation product 3 + N-acetylglucosamine  (lysosome)
   Genes: ENGASE
   MetaNetX MNXR97921

5. MAR07378, EC 3.1.6.4, 3.2.1.18, 3.2.1.23, 3.4.16.5
   H2O + keratan sulfate I, degradation product 3 => keratan sulfate I, degradation product 4 + N-acetylneuraminate  (lysosome)
   Genes: CTSA and GALNS and GLB1 and NEU1
   MetaNetX MNXR104386

6. MAR07379, EC 3.1.6.4, 3.2.1.18, 3.2.1.23, 3.4.16.5
   H2O + keratan sulfate I, degradation product 4 => H+ + keratan sulfate I, degradation product 5 + sulfate  (lysosome)
   Genes: CTSA and GALNS and GLB1 and NEU1
   MetaNetX MNXR104209

7. MAR07380, EC 3.1.6.4, 3.2.1.18, 3.2.1.23, 3.4.16.5
   2 H2O + keratan sulfate I, degradation product 5 => 2 galactose + keratan sulfate I, degradation product 6  (lysosome)
   Genes: CTSA and GALNS and GLB1 and NEU1
   MetaNetX MNXR99946

8. MAR07381, EC 3.1.6.14
   H2O + keratan sulfate I, degradation product 6 => H+ + keratan sulfate I, degradation product 7 + sulfate  (lysosome)
   Genes: GNS
   MetaNetX MNXR104210

9. MAR07383, EC 3.2.1.52
   2 H2O + keratan sulfate I, degradation product 7 => keratan sulfate I, degradation product 8 + 2 N-acetylglucosamine  (lysosome)
   Genes: HEXB or HEXD or HEXA
   MetaNetX MNXR101809

10. MAR07384, EC 3.1.6.4, 3.2.1.18, 3.2.1.23, 3.4.16.5
   H2O + keratan sulfate I, degradation product 8 => galactose + keratan sulfate I, degradation product 9  (lysosome)
   Genes: CTSA and GALNS and GLB1 and NEU1
   MetaNetX MNXR99947

11. MAR07385, EC 3.1.6.14
   H2O + keratan sulfate I, degradation product 9 => H+ + keratan sulfate I, degradation product 10 + sulfate  (lysosome)
   Genes: GNS
   MetaNetX MNXR104211

12. MAR07386, EC 3.2.1.52
   H2O + keratan sulfate I, degradation product 10 => keratan sulfate I, degradation product 11 + N-acetylglucosamine  (lysosome)
   Genes: HEXB or HEXD or HEXA
   MetaNetX MNXR101810

13. MAR07388, EC 3.1.6.4, 3.2.1.18, 3.2.1.23, 3.4.16.5
   H2O + keratan sulfate I, degradation product 11 => galactose + keratan sulfate I, degradation product 12  (lysosome)
   Genes: CTSA and GALNS and GLB1 and NEU1
   MetaNetX MNXR99948

14. MAR07389, EC 3.1.6.14
   H2O + keratan sulfate I, degradation product 12 => H+ + keratan sulfate I, degradation product 13 + sulfate  (lysosome)
   Genes: GNS
   MetaNetX MNXR104212

15. MAR07390, EC 3.2.1.52
   H2O + keratan sulfate I, degradation product 13 => keratan sulfate I, degradation product 14 + N-acetylglucosamine  (lysosome)
   Genes: HEXB or HEXD or HEXA
   MetaNetX MNXR101811

16. MAR07392, EC 3.1.6.4, 3.2.1.18, 3.2.1.23, 3.4.16.5
   H2O + keratan sulfate I, degradation product 14 => galactose + keratan sulfate I, degradation product 15  (lysosome)
   Genes: CTSA and GALNS and GLB1 and NEU1
   MetaNetX MNXR99949

17. MAR07393, EC 3.1.6.14
   H2O + keratan sulfate I, degradation product 15 => H+ + keratan sulfate I, degradation product 16 + sulfate  (lysosome)
   Genes: GNS
   MetaNetX MNXR104213

18. MAR07394, EC 3.2.1.52
   H2O + keratan sulfate I, degradation product 16 => keratan sulfate I, degradation product 17 + N-acetylglucosamine  (lysosome)
   Genes: HEXB or HEXD or HEXA
   MetaNetX MNXR101812

19. MAR07396, EC 3.1.6.4, 3.2.1.18, 3.2.1.23, 3.4.16.5
   H2O + keratan sulfate I, degradation product 17 => galactose + keratan sulfate I, degradation product 18  (lysosome)
   Genes: CTSA and GALNS and GLB1 and NEU1
   MetaNetX MNXR99950

20. MAR07397, EC 3.1.6.14
   H2O + keratan sulfate I, degradation product 18 => H+ + keratan sulfate I, degradation product 19 + sulfate  (lysosome)
   Genes: GNS
   MetaNetX MNXR104214

21. MAR07399, EC 3.2.1.52
   H2O + keratan sulfate I, degradation product 19 => keratan sulfate I, degradation product 20 + N-acetylglucosamine  (lysosome)
   Genes: HEXB or HEXD or HEXA
   MetaNetX MNXR101813

22. MAR07400, EC 3.1.6.4, 3.2.1.18, 3.2.1.23, 3.4.16.5
   H2O + keratan sulfate I, degradation product 20 => galactose + keratan sulfate I, degradation product 21  (lysosome)
   Genes: CTSA and GALNS and GLB1 and NEU1
   MetaNetX MNXR99951

23. MAR07401, EC 3.1.6.14
   H2O + keratan sulfate I, degradation product 21 => H+ + keratan sulfate I, degradation product 22 + sulfate  (lysosome)
   Genes: GNS
   MetaNetX MNXR104215

24. MAR07402, EC 3.2.1.52
   H2O + keratan sulfate I, degradation product 22 => keratan sulfate I, degradation product 23 + N-acetylglucosamine  (lysosome)
   Genes: HEXB or HEXD or HEXA
   MetaNetX MNXR101814

25. MAR07404, EC 3.1.6.4, 3.2.1.18, 3.2.1.23, 3.4.16.5
   H2O + keratan sulfate I, degradation product 23 => galactose + keratan sulfate I, degradation product 24  (lysosome)
   Genes: CTSA and GALNS and GLB1 and NEU1
   MetaNetX MNXR99952

26. MAR07405, EC 3.1.6.14
   H2O + keratan sulfate I, degradation product 24 => H+ + keratan sulfate I, degradation product 25 + sulfate  (lysosome)
   Genes: GNS
   MetaNetX MNXR104216

27. MAR07406, EC 3.2.1.52
   H2O + keratan sulfate I, degradation product 25 => keratan sulfate I, degradation product 26 + N-acetylglucosamine  (lysosome)
   Genes: HEXB or HEXD or HEXA
   MetaNetX MNXR101815

28. MAR07408, EC 3.1.6.4, 3.2.1.18, 3.2.1.23, 3.4.16.5
   H2O + keratan sulfate I, degradation product 26 => galactose + keratan sulfate I, degradation product 27  (lysosome)
   Genes: CTSA and GALNS and GLB1 and NEU1
   MetaNetX MNXR99934

29. MAR07409, EC 3.1.6.14
   H2O + keratan sulfate I, degradation product 27 => H+ + keratan sulfate I, degradation product 28 + sulfate  (lysosome)
   Genes: GNS
   MetaNetX MNXR104217

30. MAR07410, EC 3.2.1.52
   H2O + keratan sulfate I, degradation product 28 => keratan sulfate I, degradation product 29 + N-acetylglucosamine  (lysosome)
   Genes: HEXB or HEXD or HEXA
   MetaNetX MNXR101816

31. MAR07412, EC 3.1.6.4, 3.2.1.18, 3.2.1.23, 3.4.16.5
   H2O + keratan sulfate I, degradation product 29 => galactose + keratan sulfate I, degradation product 30  (lysosome)
   Genes: CTSA and GALNS and GLB1 and NEU1
   MetaNetX MNXR99935

32. MAR07413, EC 3.1.6.14
   H2O + keratan sulfate I, degradation product 30 => H+ + keratan sulfate I, degradation product 31 + sulfate  (lysosome)
   Genes: GNS
   MetaNetX MNXR104218

33. MAR07414, EC 3.2.1.52
   H2O + keratan sulfate I, degradation product 31 => keratan sulfate I, degradation product 32 + N-acetylglucosamine  (lysosome)
   Genes: HEXB or HEXD or HEXA
   MetaNetX MNXR101817

34. MAR07416, EC 3.1.6.4, 3.2.1.18, 3.2.1.23, 3.4.16.5
   H2O + keratan sulfate I, degradation product 32 => galactose + keratan sulfate I, degradation product 33  (lysosome)
   Genes: CTSA and GALNS and GLB1 and NEU1
   MetaNetX MNXR99936

35. MAR07417, EC 3.1.6.14
   H2O + keratan sulfate I, degradation product 33 => H+ + keratan sulfate I, degradation product 34 + sulfate  (lysosome)
   Genes: GNS
   MetaNetX MNXR104220

36. MAR07419, EC 3.2.1.52
   H2O + keratan sulfate I, degradation product 34 => keratan sulfate I, degradation product 35 + N-acetylglucosamine  (lysosome)
   Genes: HEXB or HEXD or HEXA
   MetaNetX MNXR101818

37. MAR07420, EC 3.1.6.4, 3.2.1.18, 3.2.1.23, 3.4.16.5
   H2O + keratan sulfate I, degradation product 35 => galactose + keratan sulfate I, degradation product 36  (lysosome)
   Genes: CTSA and GALNS and GLB1 and NEU1
   MetaNetX MNXR99937

38. MAR07421, EC 3.1.6.14
   H2O + keratan sulfate I, degradation product 36 => H+ + keratan sulfate I, degradation product 37 + sulfate  (lysosome)
   Genes: GNS
   MetaNetX MNXR104221

39. MAR07422, EC 3.2.1.52
   H2O + keratan sulfate I, degradation product 37 => keratan sulfate I, degradation product 38 + N-acetylglucosamine  (lysosome)
   Genes: HEXB or HEXD or HEXA
   MetaNetX MNXR101820

40. MAR07424, EC 3.1.6.4, 3.2.1.18, 3.2.1.23, 3.4.16.5
   H2O + keratan sulfate I, degradation product 38 => galactose + keratan sulfate I, degradation product 39  (lysosome)
   Genes: CTSA and GALNS and GLB1 and NEU1
   MetaNetX MNXR99938

41. MAR07425, EC 3.2.1.52
   H2O + keratan sulfate I, degradation product 39 => keratan sulfate I, degradation product 40 + N-acetylglucosamine  (lysosome)
   Genes: HEXB or HEXD or HEXA
   MetaNetX MNXR101821

42. MAR07426, EC 3.1.6.4, 3.2.1.18, 3.2.1.23, 3.4.16.5
   H2O + keratan sulfate I, degradation product 40 => galactose + keratan sulfate I, degradation product 41  (lysosome)
   Genes: CTSA and GALNS and GLB1 and NEU1
   MetaNetX MNXR99939

43. MAR07427, EC 3.2.1.52
   H2O + keratan sulfate I, degradation product 41 => (alpha-D-mannosyl)2-beta-D-mannosyl-N-acetylglucosamine + N-acetylglucosamine  (lysosome)
   Genes: HEXB or HEXD or HEXA
   MetaNetX MNXR101822

44. MAR07423, EC 3.2.1.52
   2 H2O + keratan sulfate I, degradation product 36 => H+ + keratan sulfate I, degradation product 38 + N-acetylglucosamine + sulfate  (lysosome)
   Genes: HEXB or HEXD or HEXA
   MetaNetX MNXR101845

45. MAR07418, EC 3.2.1.52
   2 H2O + keratan sulfate I, degradation product 33 => H+ + keratan sulfate I, degradation product 35 + N-acetylglucosamine + sulfate  (lysosome)
   Genes: HEXB or HEXD or HEXA
   MetaNetX MNXR101844

46. MAR07415, EC 3.2.1.52
   2 H2O + keratan sulfate I, degradation product 30 => H+ + keratan sulfate I, degradation product 32 + N-acetylglucosamine + sulfate  (lysosome)
   Genes: HEXB or HEXD or HEXA
   MetaNetX MNXR101843

47. MAR07411, EC 3.2.1.52
   2 H2O + keratan sulfate I, degradation product 27 => H+ + keratan sulfate I, degradation product 29 + N-acetylglucosamine + sulfate  (lysosome)
   Genes: HEXB or HEXD or HEXA
   MetaNetX MNXR101842

48. MAR07407, EC 3.2.1.52
   2 H2O + keratan sulfate I, degradation product 24 => H+ + keratan sulfate I, degradation product 26 + N-acetylglucosamine + sulfate  (lysosome)
   Genes: HEXB or HEXD or HEXA
   MetaNetX MNXR101841

49. MAR07403, EC 3.2.1.52
   2 H2O + keratan sulfate I, degradation product 21 => H+ + keratan sulfate I, degradation product 23 + N-acetylglucosamine + sulfate  (lysosome)
   Genes: HEXB or HEXD or HEXA
   MetaNetX MNXR101840

50. MAR07398, EC 3.2.1.52
   2 H2O + keratan sulfate I, degradation product 18 => H+ + keratan sulfate I, degradation product 20 + N-acetylglucosamine + sulfate  (lysosome)
   Genes: HEXB or HEXD or HEXA
   MetaNetX MNXR101839

51. MAR07395, EC 3.2.1.52
   2 H2O + keratan sulfate I, degradation product 15 => H+ + keratan sulfate I, degradation product 17 + N-acetylglucosamine + sulfate  (lysosome)
   Genes: HEXB or HEXD or HEXA
   MetaNetX MNXR101838

52. MAR07391, EC 3.2.1.52
   2 H2O + keratan sulfate I, degradation product 12 => H+ + keratan sulfate I, degradation product 14 + N-acetylglucosamine + sulfate  (lysosome)
   Genes: HEXB or HEXD or HEXA
   MetaNetX MNXR101837

53. MAR07387, EC 3.2.1.52
   2 H2O + keratan sulfate I, degradation product 9 => H+ + keratan sulfate I, degradation product 11 + N-acetylglucosamine + sulfate  (lysosome)
   Genes: HEXB or HEXD or HEXA
   MetaNetX MNXR101836

54. MAR07382, EC 3.2.1.52
   3 H2O + keratan sulfate I, degradation product 6 => H+ + keratan sulfate I, degradation product 8 + 2 N-acetylglucosamine + sulfate  (lysosome)
   Genes: HEXB or HEXD or HEXA
   MetaNetX MNXR101857

55. MAR07455, EC 3.1.6.4, 3.2.1.18, 3.2.1.23, 3.4.16.5
   H2O + keratan sulfate II (core 2-linked) => keratan sulfate II (core 2-linked), degradation product 1 + N-acetylneuraminate  (lysosome)
   Genes: CTSA and GALNS and GLB1 and NEU1
   MetaNetX MNXR104387

56. MAR07456, EC 3.1.6.4, 3.2.1.18, 3.2.1.23, 3.4.16.5
   H2O + keratan sulfate II (core 2-linked), degradation product 1 => H+ + keratan sulfate II (core 2-linked), degradation product 2 + sulfate  (lysosome)
   Genes: CTSA and GALNS and GLB1 and NEU1
   MetaNetX MNXR104222

57. MAR07457, EC 3.1.6.4, 3.2.1.18, 3.2.1.23, 3.4.16.5
   2 H2O + keratan sulfate II (core 2-linked), degradation product 2 => 2 galactose + keratan sulfate II (core 2-linked), degradation product 3  (lysosome)
   Genes: CTSA and GALNS and GLB1 and NEU1
   MetaNetX MNXR99940

58. MAR07458, EC 3.1.6.14
   H2O + keratan sulfate II (core 2-linked), degradation product 3 => H+ + keratan sulfate II (core 2-linked), degradation product 4 + sulfate  (lysosome)
   Genes: GNS
   MetaNetX MNXR104223

59. MAR07460, EC 3.2.1.52
   H2O + keratan sulfate II (core 2-linked), degradation product 4 => keratan sulfate II (core 2-linked), degradation product 5 + N-acetylglucosamine  (lysosome)
   Genes: HEXB or HEXD or HEXA
   MetaNetX MNXR101823

60. MAR07461, EC 3.1.6.4, 3.2.1.18, 3.2.1.23, 3.4.16.5
   H2O + keratan sulfate II (core 2-linked), degradation product 5 => galactose + keratan sulfate II (core 2-linked), degradation product 6  (lysosome)
   Genes: CTSA and GALNS and GLB1 and NEU1
   MetaNetX MNXR99941

61. MAR07462, EC 3.2.1.52
   2 H2O + keratan sulfate II (core 2-linked), degradation product 6 => H+ + keratan sulfate II (core 2-linked), degradation product 8 + N-acetylglucosamine + sulfate  (lysosome)
   Genes: HEXB or HEXD or HEXA
   MetaNetX MNXR101848

62. MAR07465, EC 3.1.6.4, 3.2.1.18, 3.2.1.23, 3.4.16.5
   H2O + keratan sulfate II (core 2-linked), degradation product 8 => galactose + keratan sulfate II (core 2-linked), degradation product 9  (lysosome)
   Genes: CTSA and GALNS and GLB1 and NEU1
   MetaNetX MNXR99942

63. MAR07466, EC 3.2.1.52
   H2O + keratan sulfate II (core 2-linked), degradation product 9 => F1alpha + N-acetylglucosamine  (lysosome)
   Genes: HEXB or HEXD or HEXA
   MetaNetX MNXR101825

64. MAR07467, EC 3.1.6.4, 3.2.1.18, 3.2.1.23, 3.4.16.5
   F1alpha + H2O => core 6 + galactose  (lysosome)
   Genes: CTSA and GALNS and GLB1 and NEU1
   MetaNetX MNXR99943

65. MAR07468
   core 6 + H2O => N-acetylglucosamine + Tn-antigen  (lysosome)
   MetaNetX MNXR101903

66. MAR07469, EC 3.2.1.49
   H+ + Tn-antigen + UDP => [protein]-L-serine + UDP-N-acetyl-D-galactosamine  (lysosome)
   Genes: NAGA
   MetaNetX MNXR100001

67. N-Acetylgalactosaminidase, Alpha-, EC 3.2.1.49
   H+ + Tn-antigen + UDP => UDP-N-acetyl-D-galactosamine + Protein-Linked Serine Or Threonine Residue (O-Glycosylation Site)  (lysosome)
   Genes: NAGA
   Evidence: PMID 2174888, 2551294
   MetaNetX MNXR100001

68. MAR07463, EC 3.1.6.14
   H2O + keratan sulfate II (core 2-linked), degradation product 6 => H+ + keratan sulfate II (core 2-linked), degradation product 7 + sulfate  (lysosome)
   Genes: GNS
   MetaNetX MNXR104224

69. MAR07464, EC 3.2.1.52
   H2O + keratan sulfate II (core 2-linked), degradation product 7 => keratan sulfate II (core 2-linked), degradation product 8 + N-acetylglucosamine  (lysosome)
   Genes: HEXB or HEXD or HEXA
   MetaNetX MNXR101824

70. MAR07459, EC 3.2.1.52
   2 H2O + keratan sulfate II (core 2-linked), degradation product 3 => H+ + keratan sulfate II (core 2-linked), degradation product 5 + N-acetylglucosamine + sulfate  (lysosome)
   Genes: HEXB or HEXD or HEXA
   MetaNetX MNXR101847

71. MAR07484, EC 3.1.6.4, 3.2.1.18, 3.2.1.23, 3.4.16.5
   H2O + keratan sulfate II (core 4-linked) => keratan sulfate II (core 4-linked), degradation product 1 + N-acetylneuraminate  (lysosome)
   Genes: CTSA and GALNS and GLB1 and NEU1
   MetaNetX MNXR104388

72. MAR07485, EC 3.1.6.4, 3.2.1.18, 3.2.1.23, 3.4.16.5
   H2O + keratan sulfate II (core 4-linked), degradation product 1 => H+ + keratan sulfate II (core 4-linked), degradation product 2 + sulfate  (lysosome)
   Genes: CTSA and GALNS and GLB1 and NEU1
   MetaNetX MNXR104225

73. MAR07486, EC 3.1.6.4, 3.2.1.18, 3.2.1.23, 3.4.16.5
   2 H2O + keratan sulfate II (core 4-linked), degradation product 2 => 2 galactose + keratan sulfate II (core 4-linked), degradation product 3  (lysosome)
   Genes: CTSA and GALNS and GLB1 and NEU1
   MetaNetX MNXR99945

74. MAR07487, EC 3.1.6.14
   H2O + keratan sulfate II (core 4-linked), degradation product 3 => H+ + keratan sulfate II (core 4-linked), degradation product 4 + sulfate  (lysosome)
   Genes: GNS
   MetaNetX MNXR104226

75. MAR07489, EC 3.2.1.52
   2 H2O + keratan sulfate II (core 4-linked), degradation product 4 => keratan sulfate II (core 2-linked), degradation product 5 + 2 N-acetylglucosamine  (lysosome)
   Genes: HEXB or HEXD or HEXA
   MetaNetX MNXR101826

76. MAR07488, EC 3.2.1.52
   3 H2O + keratan sulfate II (core 4-linked), degradation product 3 => H+ + keratan sulfate II (core 2-linked), degradation product 5 + 2 N-acetylglucosamine + sulfate  (lysosome)
   Genes: HEXB or HEXD or HEXA
   MetaNetX MNXR101849

Subsystem: Keratan sulfate degradation